The Consensus Genome-Scale Metabolic Model of Yeast (hongzhonglu/digital_cell_course): Transport [c, mm]
Organism: Saccharomyces cerevisiae S288C
15 reactions and 1 gene.

1. H2O transport, cytoplasm-mitochondrial membrane
   H2O [cytoplasm] <-> H2O [mitochondrial membrane]

2. carbon dioxide transport, cytoplasm-mitochondrial membrane
   CO2 [cytoplasm] <-> CO2 [mitochondrial membrane]

3. palmitoleoyl-CoA transport, cytoplasm-mitochondrial membrane
   palmitoleoyl-CoA(4-) [cytoplasm] <-> palmitoleoyl-CoA(4-) [mitochondrial membrane]

4. oleoyl-CoA transport, cytoplasm-mitochondrial membrane
   oleoyl-CoA [cytoplasm] <-> oleoyl-CoA [mitochondrial membrane]

5. diglyceride (1-16:0, 2-16:1) transport, mitochondrial membrane-cytoplasm
   diglyceride (1-16:0, 2-16:1) [mitochondrial membrane] <-> diglyceride (1-16:0, 2-16:1) [cytoplasm]

6. diglyceride (1-16:1, 2-16:1) transport, mitochondrial membrane-cytoplasm
   diglyceride (1-16:1, 2-16:1) [mitochondrial membrane] <-> diglyceride (1-16:1, 2-16:1) [cytoplasm]

7. diglyceride (1-18:0, 2-16:1) transport, mitochondrial membrane-cytoplasm
   diglyceride (1-18:0, 2-16:1) [mitochondrial membrane] <-> diglyceride (1-18:0, 2-16:1) [cytoplasm]

8. diglyceride (1-18:1, 2-16:1) transport, mitochondrial membrane-cytoplasm
   diglyceride (1-18:1, 2-16:1) [mitochondrial membrane] <-> diglyceride (1-18:1, 2-16:1) [cytoplasm]

9. diglyceride (1-16:0, 2-18:1) transport, mitochondrial membrane-cytoplasm
   diglyceride (1-16:0, 2-18:1) [mitochondrial membrane] <-> diglyceride (1-16:0, 2-18:1) [cytoplasm]

10. diglyceride (1-16:1, 2-18:1) transport, mitochondrial membrane-cytoplasm
   diglyceride (1-16:1, 2-18:1) [mitochondrial membrane] <-> diglyceride (1-16:1, 2-18:1) [cytoplasm]

11. palmitate transport, mitochondrial membrane-cytoplasm
   palmitate [mitochondrial membrane] <-> palmitate [cytoplasm]

12. stearate transport, mitochondrial membrane-cytoplasm
   stearate [mitochondrial membrane] <-> stearate [cytoplasm]

13. coenzyme A transport, mitochondrial membrane-cytoplasm
   CoA [mitochondrial membrane] <-> CoA [cytoplasm]
   Genes: LEU5

14. phosphatidylglycerol transport
   phosphatidylglycerol backbone [mitochondrial membrane] -> phosphatidylglycerol backbone [cytoplasm]
   Note: pseudo-reaction part of the SLIMEr formalism (PR #112); units in mg/gDWh

15. cardiolipin transport
   cardiolipin backbone [mitochondrial membrane] -> cardiolipin backbone [cytoplasm]
   Note: pseudo-reaction part of the SLIMEr formalism (PR #112); units in mg/gDWh